One subsystem of bin_001 (David-Lee86/min-com-choc), a genome-scale metabolic model of an organism or community that the file does not name: 6 reactions and 6 genes.

reaction | equation | compartment | EC | gene rule | PMID
2-iminoacetate synthase | S-adenosyl-L-methionine + L-tyrosine + NADPH -> 2-iminoacetate + 4-methylphenol + 5'-deoxyadenosine + L-methionine + NADP+ + H+ | cytosol | - | - | -
thiazole synthase | 1-deoxy-D-xylulose 5-phosphate + 2-iminoacetate + a thiocarboxylated-[ThiS sulfur-carrier protein] -> 2-[(2R,5Z)-2-carboxy-4-methylthiazol-5(2H)-ylidene]ethyl phosphate + 2 H2O + a [ThiS sulfur-carrier protein] | cytosol | - | bin_001_contig8_198992_199765_+ | -
ATP:[ThiS] adenylyltransferase | a [ThiS sulfur-carrier protein] + ATP + H+ -> a carboxy-adenylated-[ThiS sulfur-carrier protein] + diphosphate | cytosol | - | - | -
RXN-9788 | a [ThiI sulfur-carrier protein]-S-sulfanyl-L-cysteine + a carboxy-adenylated-[ThiS sulfur-carrier protein] + 2 a reduced ferredoxin [iron-sulfur] cluster -> a thiocarboxylated-[ThiS sulfur-carrier protein] + a [ThiI sulfur-carrier protein]-L-cysteine + AMP + 2 an oxidized ferredoxin [iron-sulfur] cluster | cytosol | - | - | -
cysteine:[ThiI sulfur-carrier protein]-L-cysteine sulfurtransferase desulfurase | L-cysteine + a [ThiI sulfur-carrier protein]-L-cysteine -> L-alanine + a [ThiI sulfur-carrier protein]-S-sulfanyl-L-cysteine | cytosol | - | (bin_001_contig8_302600_303520_-) or (bin_001_contig9_105837_107072_+) or (bin_001_contig8_303580_303741_-) or (bin_001_contig9_107069_108202_+) | -
1-Deoxy-D-xylulose-5-phosphate pyruvate-lyase (carboxylating) | H+ + pyruvate + D-glyceraldehyde 3-phosphate -> 1-deoxy-D-xylulose 5-phosphate + CO2 | cytosol | - | bin_001_contig22_63386_65380_+ | -

Genes: bin_001_contig8_198992_199765_+, bin_001_contig22_63386_65380_+, bin_001_contig8_302600_303520_-, bin_001_contig9_105837_107072_+, bin_001_contig8_303580_303741_-, bin_001_contig9_107069_108202_+

Subsystem: thiazole component of thiamine diphosphate biosynthesis I